Central Metabolism in an organism or community that the file does not name
Subsystem of SRR9206036.asm1 (Gibbons-Lab/2021_microbiome_course_data), a genome-scale metabolic model of an organism or community that the file does not name. It holds 8 reactions and 12 genes.
The model file names no subsystems; reactions are grouped by the subsystem or pathway that their identifiers have in BiGG, VMH, KEGG or MetaCyc, so a group may be only a fragment of its pathway.

1. 1,3-propanediol dehydrogenase (13PPDH), EC 1.1.1.202
   3-Hydroxypropanal + H+ + NADH ⇌ 1,3-Propanediol + NAD+  (cytosol)
   Genes: k141_50_211

2. Glycerol-3-phosphate dehydrogenase (FAD) (G3PD), EC 1.1.5.3, 1.1.99.5
   FAD + Glycerol 3-phosphate ⇌ Dihydroxyacetone phosphate + FADH2  (cytosol)
   Genes: k141_64_75

3. Isobutyryl-CoA mutase (IBTMr), EC 5.4.99.13
   Butanoyl-CoA ⇌ Isobutyryl-CoA  (cytosol)
   Genes: k141_28_17

4. Inositol 2-dehydrogenase (INS2D), EC 1.1.1.18
   Myo-Inositol + NAD+ → 2-Inosose + H+ + NADH  (cytosol)
   Genes: k141_21_79 or k141_9_84 or k141_9_86

5. 3-oxoacid CoA-transferase (Succinyl-CoA: acetoacetate) (OCOAT1), EC 2.8.3.5
   Acetoacetate + Succinyl-CoA ⇌ Acetoacetyl-CoA + Succinate  (cytosol)
   Genes: k141_34_4 or k141_41_154

6. Fumarate reductase / succinate dehydrogenase (irreversible) (periplasmic, membrane potential dissipating) (FRD2rpp)
   2 H+ [periplasm] + Menaquinone 8 [cytosol] + Succinate [cytosol] → Fumarate [cytosol] + 2 H+ [cytosol] + Menaquinol 8 [cytosol]
   Genes: k141_21_104 and k141_21_105 and k141_21_106

7. Pyruvate,phosphate dikinase. (PPDK), EC 2.7.9.1
   ATP + Phosphate + Pyruvate → AMP + H+ + Phosphoenolpyruvate + Diphosphate  (cytosol)
   Genes: k141_8_2

8. Vinylacetyl-CoA Delta-isomerase (VACOAI), EC 5.3.3.3
   Vinylacetyl-CoA ⇌ Crotonoyl-CoA  (cytosol)